1292.160 (emmamglass/Bacterial_Pathogens_GENRE_Database): Selenocompound metabolism
Organism: Staphylococcus warneri
9 reactions and 27 genes.
The model file names no subsystems; reactions are grouped by the subsystem or pathway that their identifiers have in BiGG, VMH, KEGG or MetaCyc, so a group may be only a fragment of its pathway.
Gene identifiers with a prefix, such as sdo:SD1155_06935, appear to be sequence matches in KEGG and can belong to other species.

1. CHLREDRAFT_179884 aminotransferase-like protein [SP:A8JGE3_CHLRE], EC 4.4.1.16
   Selenocysteine + AH2 <-> L-Alanine + Selenide + A  (cytosol)
   Genes: sdo:SD1155_06935 or cuj:CUL131002_1183c or rvi:RVIR1_05940

2. Selenide,Water Dikinase, EC 2.7.9.3
   H2O + ATP + Selenide <-> Selenophosphate + Phosphate + AMP + H+  (cytosol)
   Genes: thw:BMG03_15990

3. Hydrogen selenide:NADP+ oxidoreductase, EC 1.8.1.-, 1.8.1.9
   Selenite + 3 NADPH + 4 H+ <-> 3 H2O + 3 NADP + Selenide  (cytosol)
   Genes: taci:TDSAC_0959 or sdo:SD1155_09510 or sphz:E3D81_00260 or sdo:SD1155_06595 or elm:ELI_0642 or mauu:NCTC10437_03774 or gmc:GY4MC1_1320 or rpa:RPA3954 or mauu:NCTC10437_02579

4. ATP:selenate adenylyltransferase, EC 2.7.7.4
   Selenate + ATP <-> Adenylylselenate + PPi  (cytosol)
   Genes: swa:A284_01330 or aoz:HUE56_19560 or bgz:XH91_06245 or nio:NITINOP_1277 or aeh:Mlg_1260 or pmob:HG718_01310 or gak:X907_2153

5. methaneselenol:NADP+ oxidoreductase, EC 1.8.1.9
   Methylselenic acid + 2 NADPH + 3 H+ <-> Methaneselenol + 2 H2O + 2 NADP  (cytosol)
   Genes: taci:TDSAC_0959 or sdo:SD1155_09510 or sphz:E3D81_00260 or sdo:SD1155_06595 or elm:ELI_0642 or mauu:NCTC10437_03774 or gmc:GY4MC1_1320 or rpa:RPA3954 or mauu:NCTC10437_02579

6. O-phosphorylhomoserine phosphate-lyase (adding selenocysteine), EC 2.5.1.48
   O-Phosphorylhomoserine + Selenocysteine <-> Phosphate + Selenocystathionine  (cytosol)
   Genes: swa:A284_11420

7. Selenocystathionine L-homocysteine-lyase (deaminating), EC 4.4.1.8
   Selenocystathionine + H2O <-> NH3 + Pyruvate + Selenohomocysteine  (cytosol)
   Genes: swa:A284_11425 or fia:NA23_01565

8. 5-methyltetrahydropteroyltri-L-glutamate:L-selenohomocysteine Se-methyltransferase, EC 2.1.1.13, 2.1.1.14
   5-Methyltetrahydropteroyltri-L-glutamate + Selenohomocysteine <-> Tetrahydropteroyltri-L-glutamate + Selenomethionine  (cytosol)
   Genes: sagr:SAIL_20510 or swa:A284_11435 or daa:AKL17_2636

9. Selenomethionine:tRNAMet ligase (AMP-forming), EC 6.1.1.10
   ATP + 2 H+ + Selenomethionine + tRNA(Met) <-> Selenomethionyl-tRNA(Met) + PPi + AMP  (cytosol)
   Genes: spas:STP1_1571